Pathway: Carbon metabolism - Cenarchaeum symbiosum
KEGG pathway csy01200
Organism: Cenarchaeum symbiosum (Prokaryotes > Archaea > Nitrososphaerota > Cenarchaeum)
Derived from the reference map by orthology, which does not show that the pathway is active here.
Class: Pathway map

Citrate cycle, first carbon oxidation, oxaloacetate => 2-oxoglutarate (module M00010, complete in this genome):
1. Oxaloacetate + Acetyl-CoA <=> Citrate. Citrate + CoA <=> Acetyl-CoA + H2O + Oxaloacetate (R00351, EC 2.3.3.1). Catalysed by citrate synthase: CENSYa_0802.
2. Citrate => Isocitrate. Citrate <=> cis-Aconitate + H2O (R01325, EC 4.2.1.3). Catalysed by aconitate hydratase: CENSYa_0071. Then: Isocitrate <=> cis-Aconitate + H2O (R01900, EC 4.2.1.3). Catalysed by aconitate hydratase: CENSYa_0071. Alternatively: Citrate <=> Isocitrate (R01324, EC 4.2.1.3). Catalysed by aconitate hydratase: CENSYa_0071.
3. Isocitrate <=> 2-Oxoglutarate. Isocitrate + NAD+ <=> 2-Oxoglutarate + CO2 + NADH + H+ (R00709, EC 1.1.1.41). Catalysed by isocitrate dehydrogenase (NAD+): CENSYa_0471.

Reductive pentose phosphate cycle (Calvin cycle) (module M00165, partly present):
1. CO2 + D-Ribulose 1,5-bisphosphate => 3-Phospho-D-glycerate. Reaction R00024. No gene is listed for this step.
2. 3-Phospho-D-glycerate <=> 3-Phospho-D-glyceroyl phosphate. ATP + 3-Phospho-D-glycerate <=> ADP + 3-Phospho-D-glyceroyl phosphate (R01512, EC 2.7.2.3). Catalysed by phosphoglycerate kinase: CENSYa_1347.
3. 3-Phospho-D-glyceroyl phosphate <=> D-Glyceraldehyde 3-phosphate. D-Glyceraldehyde 3-phosphate + Orthophosphate + NAD+ <=> 3-Phospho-D-glyceroyl phosphate + NADH + H+ (R01061, EC 1.2.1.59). Catalysed by glyceraldehyde-3-phosphate dehydrogenase (NAD(P)+) (phosphorylating): CENSYa_0972. Alternatively: D-Glyceraldehyde 3-phosphate + Orthophosphate + NADP+ <=> 3-Phospho-D-glyceroyl phosphate + NADPH + H+ (R01063, EC 1.2.1.59). Catalysed by glyceraldehyde-3-phosphate dehydrogenase (NAD(P)+) (phosphorylating): CENSYa_0972.
4. D-Glyceraldehyde 3-phosphate <=> Glycerone phosphate (R01015, EC 5.3.1.1). Catalysed by triosephosphate isomerase (TIM): CENSYa_1177.
5. D-Glyceraldehyde 3-phosphate + Glycerone phosphate <=> D-Fructose 1,6-bisphosphate. D-Fructose 1,6-bisphosphate <=> Glycerone phosphate + D-Glyceraldehyde 3-phosphate (R01068, EC 4.1.2.13). Catalysed by fructose 1,6-bisphosphate aldolase/phosphatase: CENSYa_0564; fructose-bisphosphate aldolase / 2-amino-3,7-dideoxy-D-threo-hept-6-ulosonate synthase: CENSYa_0200.
6. D-Fructose 1,6-bisphosphate => D-Fructose 6-phosphate. D-Fructose 1,6-bisphosphate + H2O <=> D-Fructose 6-phosphate + Orthophosphate (R00762, EC 3.1.3.11). Catalysed by fructose 1,6-bisphosphate aldolase/phosphatase: CENSYa_0564.
7. D-Fructose 6-phosphate + D-Glyceraldehyde 3-phosphate <=> D-Erythrose 4-phosphate + D-Xylulose 5-phosphate (R01067, EC 2.2.1.1). Catalysed by transketolase: CENSYa_0086, CENSYa_0087.
8. D-Erythrose 4-phosphate + Glycerone phosphate => Sedoheptulose 1,7-bisphosphate. Reaction R01829. No gene is listed for this step.
9. From the product of step 7: D-Erythrose 4-phosphate + D-Fructose 6-phosphate <=> Sedoheptulose 7-phosphate + D-Glyceraldehyde 3-phosphate. Sedoheptulose 7-phosphate + D-Glyceraldehyde 3-phosphate <=> D-Erythrose 4-phosphate + D-Fructose 6-phosphate (R08575, EC 2.2.1.2). Catalysed by transaldolase: CENSYa_0088.
10. From the product of step 8: Sedoheptulose 1,7-bisphosphate => Sedoheptulose 7-phosphate. Reaction R01845. No gene is listed for this step.
11. Sedoheptulose 7-phosphate + D-Glyceraldehyde 3-phosphate <=> D-Ribose 5-phosphate + D-Xylulose 5-phosphate (R01641, EC 2.2.1.1). Catalysed by transketolase: CENSYa_0086, CENSYa_0087.
12. D-Ribose 5-phosphate <=> D-Ribulose 5-phosphate (R01056, EC 5.3.1.6). Catalysed by ribose 5-phosphate isomerase A: CENSYa_0034.
13. From the product of step 11: D-Xylulose 5-phosphate <=> D-Ribulose 5-phosphate. Reaction R01529. No gene is listed for this step.
14. D-Ribulose 5-phosphate => D-Ribulose 1,5-bisphosphate. Reaction R01523. No gene is listed for this step.

Glycolysis (Embden-Meyerhof pathway), glucose => pyruvate (module M00001, partly present):
1. alpha-D-Glucose => alpha-D-Glucose 6-phosphate. Reaction R01786 or R02189 or R09085. No gene is listed for this step.
2. alpha-D-Glucose 6-phosphate <=> D-Fructose 6-phosphate (R13199, EC 5.3.1.9). Catalysed by glucose/mannose-6-phosphate isomerase: CENSYa_0590.
3. D-Fructose 6-phosphate => D-Fructose 1,6-bisphosphate. Reaction R00756 or R05805. No gene is listed for this step.
4. D-Fructose 1,6-bisphosphate <=> Glycerone phosphate + D-Glyceraldehyde 3-phosphate. Reaction R01068 (CENSYa_0564, CENSYa_0200), as in step 5 of module M00165.
5. Glycerone phosphate <=> D-Glyceraldehyde 3-phosphate. Reaction R01015 (CENSYa_1177), as in step 4 of module M00165.
6. D-Glyceraldehyde 3-phosphate <=> 3-Phospho-D-glyceroyl phosphate. Reaction R01061 (CENSYa_0972), as in step 3 of module M00165. Alternatively: Reaction R01063 (CENSYa_0972), as in step 3 of module M00165.
7. 3-Phospho-D-glyceroyl phosphate <=> 3-Phospho-D-glycerate. Reaction R01512 (CENSYa_1347), as in step 2 of module M00165.
8. 3-Phospho-D-glycerate <=> 2-Phospho-D-glycerate. 2-Phospho-D-glycerate <=> 3-Phospho-D-glycerate (R01518, EC 5.4.2.11, 5.4.2.12). Catalysed by 2,3-bisphosphoglycerate-dependent phosphoglycerate mutase: CENSYa_1978; 2,3-bisphosphoglycerate-independent phosphoglycerate mutase: CENSYa_0431.
9. 2-Phospho-D-glycerate <=> Phosphoenolpyruvate. 2-Phospho-D-glycerate <=> Phosphoenolpyruvate + H2O (R00658, EC 4.2.1.11). Catalysed by enolase 1/2/3: CENSYa_1611.
10. Phosphoenolpyruvate => Pyruvate. Reaction R00200. No gene is listed for this step.

Citrate cycle (TCA cycle, Krebs cycle) (module M00009, partly present):
1. Acetyl-CoA + Oxaloacetate <=> Citrate. Reaction R00351 (CENSYa_0802), as in step 1 of module M00010.
2. Citrate => Isocitrate. Reaction R01325 (CENSYa_0071), as in step 2 of module M00010. Then: Reaction R01900 (CENSYa_0071), as in step 2 of module M00010. Alternatively: Reaction R01324 (CENSYa_0071), as in step 2 of module M00010.
3. Isocitrate <=> 2-Oxoglutarate. Reaction R00709 (CENSYa_0471), as in step 3 of module M00010.
4. 2-Oxoglutarate + Enzyme N6-(lipoyl)lysine => [Dihydrolipoyllysine-residue succinyltransferase] S-succinyldihydrolipoyllysine. Reaction R00621 then R03316 or R01700. No gene is listed for this step.
5. [Dihydrolipoyllysine-residue succinyltransferase] S-succinyldihydrolipoyllysine => Succinyl-CoA + Enzyme N6-(dihydrolipoyl)lysine. Reaction R02570. No gene is listed for this step.
6. Enzyme N6-(dihydrolipoyl)lysine => Enzyme N6-(lipoyl)lysine. Reaction R07618. No gene is listed for this step.
- Alternative to steps 4-5: 2-Oxoglutarate <=> Succinyl-CoA. 2 Reduced ferredoxin + Succinyl-CoA + CO2 + 2 H+ <=> 2 Oxidized ferredoxin + 2-Oxoglutarate + CoA (R01197, EC 1.2.7.11, 1.2.7.3). Catalysed by 2-oxoglutarate/2-oxoacid ferredoxin oxidoreductase subunit alpha: CENSYa_0311; 2-oxoglutarate/2-oxoacid ferredoxin oxidoreductase subunit beta: CENSYa_0310.
7. Succinyl-CoA <=> Succinate. ATP + Succinate + CoA <=> ADP + Orthophosphate + Succinyl-CoA (R00405, EC 6.2.1.5). Catalysed by succinyl-CoA synthetase alpha subunit: CENSYa_0109; succinyl-CoA synthetase beta subunit: CENSYa_0110.
8. Succinate <=> Fumarate. Quinone + Succinate <=> Hydroquinone + Fumarate (R02164, EC 1.3.5.1). Catalysed by succinate dehydrogenase flavoprotein subunit: CENSYa_1705; succinate dehydrogenase iron-sulfur subunit: CENSYa_1702; succinate dehydrogenase cytochrome b subunit: CENSYa_1704; succinate dehydrogenase membrane anchor subunit: CENSYa_1703.
9. Fumarate <=> (S)-Malate. Reaction R01082. No gene is listed for this step.
10. (S)-Malate <=> Oxaloacetate. (S)-Malate + NAD+ <=> Oxaloacetate + NADH + H+ (R00342, EC 1.1.1.37). Catalysed by malate dehydrogenase: CENSYa_1575.

Serine biosynthesis, glycerate-3P => serine (module M00020, partly present):
1. 3-Phospho-D-glycerate => 3-Phosphonooxypyruvate. 3-Phospho-D-glycerate + NAD+ <=> 3-Phosphonooxypyruvate + NADH + H+ (R01513, EC 1.1.1.95). Catalysed by D-3-phosphoglycerate dehydrogenase / 2-oxoglutarate reductase: CENSYa_0943.
2. 3-Phosphonooxypyruvate => O-Phospho-L-serine. Reaction R04173. No gene is listed for this step.
3. O-Phospho-L-serine => L-Serine. O-Phospho-L-serine + H2O <=> L-Serine + Orthophosphate (R00582, EC 3.1.3.3). Catalysed by phosphoserine phosphatase: CENSYa_0367.

Propanoyl-CoA metabolism, propanoyl-CoA => succinyl-CoA (module M00741, partly present):
1. Propanoyl-CoA => (S)-Methylmalonyl-CoA. Reaction R01859. No gene is listed for this step.
2. (S)-Methylmalonyl-CoA => (R)-Methylmalonyl-CoA. (R)-Methylmalonyl-CoA <=> (S)-Methylmalonyl-CoA (R02765, EC 5.1.99.1). Catalysed by methylmalonyl-CoA/ethylmalonyl-CoA epimerase: CENSYa_0475.
3. (R)-Methylmalonyl-CoA <=> Succinyl-CoA (R00833, EC 5.4.99.2). Catalysed by methylmalonyl-CoA mutase, N-terminal domain: CENSYa_0476; methylmalonyl-CoA mutase, C-terminal domain: CENSYa_0482.

Further reactions:
- 3-Hydroxypropionyl-CoA => Propenoyl-CoA. 3-Hydroxypropionyl-CoA <=> Propenoyl-CoA + H2O (R03045, EC 4.2.1.116). Catalysed by 3-hydroxypropionyl-coenzyme A dehydratase: CENSYa_0166.
- 4-Hydroxybutyryl-CoA <=> Crotonoyl-CoA. 4-Hydroxybutyryl-CoA <=> Crotonoyl-CoA + H2O (R10782, EC 4.2.1.120). Catalysed by 4-hydroxybutyryl-CoA dehydratase / vinylacetyl-CoA-Delta-isomerase: CENSYa_0022.
- Crotonoyl-CoA <=> (S)-3-Hydroxybutanoyl-CoA. (S)-3-Hydroxybutanoyl-CoA <=> Crotonoyl-CoA + H2O (R03026, EC 4.2.1.17). Catalysed by enoyl-CoA hydratase / 3-hydroxyacyl-CoA dehydrogenase: CENSYa_0413.
- (S)-3-Hydroxybutanoyl-CoA <=> Acetoacetyl-CoA. (S)-3-Hydroxybutanoyl-CoA + NAD+ <=> Acetoacetyl-CoA + NADH + H+ (R01975, EC 1.1.1.35). Catalysed by enoyl-CoA hydratase / 3-hydroxyacyl-CoA dehydrogenase: CENSYa_0413.
- Acetoacetyl-CoA <=> Acetyl-CoA. 2 Acetyl-CoA <=> CoA + Acetoacetyl-CoA (R00238, EC 2.3.1.9). Catalysed by acetyl-CoA C-acetyltransferase: CENSYa_0587, CENSYa_1780.
- Acetyl-CoA <=> Pyruvate. 2 Reduced ferredoxin + Acetyl-CoA + CO2 + 2 H+ <=> 2 Oxidized ferredoxin + Pyruvate + CoA (R01196, EC 1.2.7.11). Catalysed by 2-oxoglutarate/2-oxoacid ferredoxin oxidoreductase subunit alpha: CENSYa_0311; 2-oxoglutarate/2-oxoacid ferredoxin oxidoreductase subunit beta: CENSYa_0310.
- (2S)-Ethylmalonyl-CoA <=> (2R)-Ethylmalonyl-CoA (R09979, EC 5.1.99.1). Catalysed by methylmalonyl-CoA/ethylmalonyl-CoA epimerase: CENSYa_0475.
- Pyruvate => Phosphoenolpyruvate. ATP + Pyruvate + Orthophosphate <=> AMP + Phosphoenolpyruvate + Diphosphate (R00206, EC 2.7.9.1). Catalysed by pyruvate, orthophosphate dikinase: CENSYa_0473.
- Glycine => L-Serine. 5,10-Methylenetetrahydrofolate + Glycine + H2O <=> Tetrahydrofolate + L-Serine (R00945, EC 2.1.2.1). Catalysed by glycine hydroxymethyltransferase: CENSYa_1849.
- D-Glycerate => 2-Phospho-D-glycerate. D-Glycerate + ATP <=> 2-Phospho-D-glycerate + ADP (R08572, EC 2.7.1.165). Catalysed by glycerate 2-kinase: CENSYa_0799.
- 5-Methyl-5,6,7,8-tetrahydromethanopterin + Coenzyme M => 2-(Methylthio)ethanesulfonate. 5-Methyl-5,6,7,8-tetrahydromethanopterin + Coenzyme M + 2 Sodium cation(side 1) <=> 5,6,7,8-Tetrahydromethanopterin + 2-(Methylthio)ethanesulfonate + 2 Sodium cation(side 2) (R04347, EC 7.2.1.4). Catalysed by tetrahydromethanopterin S-methyltransferase subunit A: CENSYa_1432.
- 10-Formyltetrahydrofolate => 5,10-Methenyltetrahydrofolate. 5,10-Methenyltetrahydrofolate + H2O <=> 10-Formyltetrahydrofolate + H+ (R01655, EC 3.5.4.9). Catalysed by methylenetetrahydrofolate dehydrogenase (NADP+) / methenyltetrahydrofolate cyclohydrolase: CENSYa_0115.
- 5,10-Methenyltetrahydrofolate => 5,10-Methylenetetrahydrofolate. 5,10-Methylenetetrahydrofolate + NADP+ <=> 5,10-Methenyltetrahydrofolate + NADPH (R01220, EC 1.5.1.5). Catalysed by methylenetetrahydrofolate dehydrogenase (NADP+) / methenyltetrahydrofolate cyclohydrolase: CENSYa_0115.
- Oxaloacetate => Phosphoenolpyruvate. ATP + Oxaloacetate <=> ADP + Phosphoenolpyruvate + CO2 (R00341, EC 4.1.1.49). Catalysed by phosphoenolpyruvate carboxykinase (ATP): CENSYa_0337.
- O-Acetyl-L-serine + Hydrogen sulfide => L-Cysteine. O-Acetyl-L-serine + Hydrogen sulfide <=> L-Cysteine + Acetate (R00897, EC 2.5.1.47). Catalysed by cysteine synthase: CENSYa_0094.
- Methane => Methanol. Methane + Hydroquinone + Oxygen <=> Methanol + Quinone + H2O (R09518, EC 1.14.18.3). Catalysed by methane monooxygenase subunit A: CENSYa_0402; methane/ammonia monooxygenase subunit B: CENSYa_0394; methane/ammonia monooxygenase subunit C: CENSYa_0399, CENSYa_0670.
- D-Ribose 5-phosphate <=> 5-Phospho-alpha-D-ribose 1-diphosphate. ATP + D-Ribose 5-phosphate <=> AMP + 5-Phospho-alpha-D-ribose 1-diphosphate (R01049, EC 2.7.6.1). Catalysed by ribose-phosphate pyrophosphokinase: CENSYa_1869.
- alpha-D-Glucose 6-phosphate <=> beta-D-Fructose 6-phosphate (R02740, EC 5.3.1.9). Catalysed by glucose/mannose-6-phosphate isomerase: CENSYa_0590.
- L-Serine => Ammonia + Pyruvate. L-Serine <=> Pyruvate + Ammonia (R00220, EC 4.3.1.19). Catalysed by threonine dehydratase: CENSYa_0843.
- Links Coenzyme M + 5-Methyl-H4SPT and 2-(Methylthio)ethanesulfonate + Tetrahydrosarcinapterin. 5-Methyl-H4SPT + Coenzyme M + 2 Sodium cation(side 1) <=> Tetrahydrosarcinapterin + 2-(Methylthio)ethanesulfonate + 2 Sodium cation(side 2) (R12291, EC 7.2.1.4). Catalysed by tetrahydromethanopterin S-methyltransferase subunit A: CENSYa_1432.

Modules complete in this genome:
- Citrate cycle, first carbon oxidation, oxaloacetate => 2-oxoglutarate (M00010)
- PRPP biosynthesis, ribose-5P => PRPP (M00005)
